# Phenylalanine, tyrosine and tryptophan biosynthesis - Archaeoglobus fulgidus DSM 4304
KEGG pathway afu00400
Organism: Archaeoglobus fulgidus DSM 4304 (Prokaryotes > Archaea > Methanobacteriota > Archaeoglobus)
Derived from the reference map by orthology, which does not show that the pathway is active here.
Class: Metabolism > Amino acid metabolism

Shikimate pathway, phosphoenolpyruvate + erythrose-4P => chorismate (module M00022, partly present)
(1) Phosphoenolpyruvate + D-Erythrose 4-phosphate => 2-Dehydro-3-deoxy-D-arabino-heptonate 7-phosphate. Reaction R01826. No gene is listed for this step.
(2) 2-Dehydro-3-deoxy-D-arabino-heptonate 7-phosphate => 3-Dehydroquinate. Reaction R03083. No gene is listed for this step.
(3) 3-Dehydroquinate <=> 3-Dehydroshikimate. 3-Dehydroquinate <=> 3-Dehydroshikimate + H2O (R03084, EC 4.2.1.10). Catalysed by 3-dehydroquinate dehydratase I: AF_0228.
(4) 3-Dehydroshikimate <=> Shikimate. Shikimate + NADP+ <=> 3-Dehydroshikimate + NADPH + H+ (R02413, EC 1.1.1.25). Catalysed by shikimate dehydrogenase: AF_2327.
(5) Shikimate => Shikimate 3-phosphate. ATP + Shikimate <=> ADP + Shikimate 3-phosphate (R02412, EC 2.7.1.71). Catalysed by shikimate kinase: AF_0520.
(6) Shikimate 3-phosphate <=> 5-O-(1-Carboxyvinyl)-3-phosphoshikimate. Phosphoenolpyruvate + Shikimate 3-phosphate <=> Orthophosphate + 5-O-(1-Carboxyvinyl)-3-phosphoshikimate (R03460, EC 2.5.1.19). Catalysed by 3-phosphoshikimate 1-carboxyvinyltransferase: AF_1497.
(7) 5-O-(1-Carboxyvinyl)-3-phosphoshikimate => Chorismate. 5-O-(1-Carboxyvinyl)-3-phosphoshikimate <=> Chorismate + Orthophosphate (R01714, EC 4.2.3.5). Catalysed by chorismate synthase: AF_0670.

Tryptophan biosynthesis, chorismate => tryptophan (module M00023, partly present)
(1) Chorismate => Anthranilate. Chorismate + Ammonia <=> Anthranilate + Pyruvate + H2O (R00985, EC 4.1.3.27). Catalysed by anthranilate synthase component I: AF_1603; anthranilate synthase component II: AF_1602; anthranilate synthase/phosphoribosyltransferase: AF_1604. Alternatively: Chorismate + L-Glutamine <=> Anthranilate + Pyruvate + L-Glutamate (R00986, EC 4.1.3.27). Catalysed by anthranilate synthase component I: AF_1603; anthranilate synthase component II: AF_1602; anthranilate synthase/phosphoribosyltransferase: AF_1604.
(2) Anthranilate <=> N-(5-Phospho-D-ribosyl)anthranilate. N-(5-Phospho-D-ribosyl)anthranilate + Diphosphate <=> Anthranilate + 5-Phospho-alpha-D-ribose 1-diphosphate (R01073, EC 2.4.2.18). Catalysed by anthranilate synthase/phosphoribosyltransferase: AF_1604.
(3) N-(5-Phospho-D-ribosyl)anthranilate <=> 1-(2-Carboxyphenylamino)-1-deoxy-D-ribulose 5-phosphate (R03509, EC 5.3.1.24). Catalysed by phosphoribosylanthranilate isomerase: AF_1601.
(4) 1-(2-Carboxyphenylamino)-1-deoxy-D-ribulose 5-phosphate <=> Indoleglycerol phosphate. Reaction R03508. No gene is listed for this step.
(5) Indoleglycerol phosphate <=> L-Tryptophan. L-Serine + Indoleglycerol phosphate <=> L-Tryptophan + D-Glyceraldehyde 3-phosphate + H2O (R02722, EC 4.2.1.20). Catalysed by tryptophan synthase alpha chain: AF_1599; tryptophan synthase beta chain: AF_1600; tryptophan synthase beta chain: AF_1240.

Further reactions
* Chorismate <=> Prephenate (R01715, EC 5.4.99.5). Catalysed by chorismate mutase / prephenate dehydratase: AF_0227.
* Prephenate => Phenylpyruvate. Prephenate <=> Phenylpyruvate + H2O + CO2 (R01373, EC 4.2.1.51). Catalysed by chorismate mutase / prephenate dehydratase: AF_0227.
* Phenylpyruvate <=> L-Phenylalanine. L-Phenylalanine + 2-Oxoglutarate <=> Phenylpyruvate + L-Glutamate (R00694, EC 2.6.1.1, 2.6.1.9). Catalysed by aspartate aminotransferase: AF_2129, AF_2366; histidinol-phosphate aminotransferase: AF_2002, AF_2024.
* 3-(4-Hydroxyphenyl)pyruvate <=> L-Tyrosine. L-Tyrosine + 2-Oxoglutarate <=> 3-(4-Hydroxyphenyl)pyruvate + L-Glutamate (R00734, EC 2.6.1.1, 2.6.1.9). Catalysed by aspartate aminotransferase: AF_2129, AF_2366; histidinol-phosphate aminotransferase: AF_2002, AF_2024.
* L-Arogenate => L-Phenylalanine. L-Arogenate <=> L-Phenylalanine + H2O + CO2 (R00691, EC 4.2.1.51). Catalysed by chorismate mutase / prephenate dehydratase: AF_0227.
* Indoleglycerol phosphate <=> Indole. Indoleglycerol phosphate <=> Indole + D-Glyceraldehyde 3-phosphate (R02340, EC 4.2.1.20). Catalysed by tryptophan synthase alpha chain: AF_1599; tryptophan synthase beta chain: AF_1600; tryptophan synthase beta chain: AF_1240.
* Indole => L-Tryptophan. L-Serine + Indole <=> L-Tryptophan + H2O (R00674, EC 4.2.1.20). Catalysed by tryptophan synthase alpha chain: AF_1599; tryptophan synthase beta chain: AF_1600; tryptophan synthase beta chain: AF_1240.
* 6-Deoxy-5-ketofructose 1-phosphate + L-Aspartate 4-semialdehyde => 2-Amino-3,7-dideoxy-D-threo-hept-6-ulosonic acid. L-Aspartate 4-semialdehyde + 6-Deoxy-5-ketofructose 1-phosphate <=> 2-Amino-3,7-dideoxy-D-threo-hept-6-ulosonic acid + Hydroxypyruvaldehyde phosphate (R08568, EC 2.2.1.10). Catalysed by fructose-bisphosphate aldolase / 2-amino-3,7-dideoxy-D-threo-hept-6-ulosonate synthase: AF_0108.
* 2-Amino-3,7-dideoxy-D-threo-hept-6-ulosonic acid => 3-Dehydroquinate. 2-Amino-3,7-dideoxy-D-threo-hept-6-ulosonic acid + H2O + NAD+ <=> 3-Dehydroquinate + Ammonia + NADH + H+ (R08569, EC 1.4.1.24). Catalysed by 3-dehydroquinate synthase II: AF_0229.
